A KEGG organism pathway
Organism: Alexandromys fortis (reed vole) (Eukaryotes > Animals > Mammals > Rodents) (part 12 of 15)
The steps and any description are KEGG's general ones. This genome's genes are matched to them by orthology.

Further reactions:
  sn-Glycerol 3-phosphate <=> Glycerone phosphate. sn-Glycerol 3-phosphate + NAD+ <=> Glycerone phosphate + NADH + H+ (R00842, EC 1.1.1.8). Catalysed by glycerol-3-phosphate dehydrogenase (NAD+): Gpd1 (126488758), Gpd1l (126491132).
  sn-Glycerol 3-phosphate <=> Glycerol. ATP + Glycerol <=> ADP + sn-Glycerol 3-phosphate (R00847, EC 2.7.1.30). Catalysed by glycerol kinase: Gk (126494488), 126506026, Gk2 (126506575).
  sn-Glycerol 3-phosphate <=> Glycerone phosphate. sn-Glycerol 3-phosphate + FAD <=> Glycerone phosphate + FADH2 (R00848, EC 1.1.5.3). Catalysed by glycerol-3-phosphate dehydrogenase: Gpd2 (126488638).
  Acylglycerone phosphate <=> O-Alkylglycerone phosphate. Acylglycerone phosphate + Long-chain alcohol <=> O-Alkylglycerone phosphate + Long-chain acid anion (R04311, EC 2.5.1.26). Catalysed by alkyldihydroxyacetonephosphate synthase: Agps (126487084).
  1-Alkyl-2-acetyl-sn-glycerol <=> 2-Acetyl-1-alkyl-sn-glycero-3-phosphocholine. CDP-choline + 1-Alkyl-2-acetyl-sn-glycerol <=> CMP + 2-Acetyl-1-alkyl-sn-glycero-3-phosphocholine (R04321, EC 2.7.8.2). Catalysed by diacylglycerol cholinephosphotransferase: Chpt1; choline/ethanolamine phosphotransferase: Cept1.
  2-Acetyl-1-alkyl-sn-glycero-3-phosphocholine <=> 1-Organyl-2-lyso-sn-glycero-3-phosphocholine. Acetyl-CoA + 1-Organyl-2-lyso-sn-glycero-3-phosphocholine <=> CoA + 2-Acetyl-1-alkyl-sn-glycero-3-phosphocholine (R03437, EC 2.3.1.67). Catalysed by lysophosphatidylcholine acyltransferase / lyso-PAF acetyltransferase: Lpcat2 (126502469), Lpcat1 (126503825), 126509659; lysophospholipid acyltransferase: Lpcat4 (126496812).
  1-Organyl-2-lyso-sn-glycero-3-phosphocholine <=> 1-Radyl-2-acyl-sn-glycero-3-phosphocholine. Acyl-CoA + 1-Organyl-2-lyso-sn-glycero-3-phosphocholine <=> CoA + 1-Radyl-2-acyl-sn-glycero-3-phosphocholine (R03438, EC 2.3.1.23). Catalysed by lysophosphatidylcholine acyltransferase / lyso-PAF acetyltransferase: Lpcat2, Lpcat1, 126509659.
  1-Organyl-2-lyso-sn-glycero-3-phosphocholine <=> 1-Radyl-2-acyl-sn-glycero-3-phosphocholine. 1-Radyl-2-acyl-sn-glycero-3-phosphocholine + H2O <=> 1-Organyl-2-lyso-sn-glycero-3-phosphocholine + Carboxylate (R07387, EC 3.1.1.4). Catalysed by secretory phospholipase A2: 126490690, Pla2g1b, Pla2g3, Pla2g12b, Pla2g2f, Pla2g2c, Pla2g2d, Pla2g12a, Pla2g5, 126509293, Pla2g2e, 126509333; phospholipase B1, membrane-associated: Plb1; cytosolic phospholipase A2: Pla2g4c, Pla2g4d, Pla2g4b, Pla2g4e, Pla2g4f, Pla2g4a; calcium-independent phospholipase A2: Pla2g6; HRAS-like suppressor 3: 126498664.
  2-Acetyl-1-alkyl-sn-glycero-3-phosphocholine <=> 1-Organyl-2-lyso-sn-glycero-3-phosphocholine. 2-Acetyl-1-alkyl-sn-glycero-3-phosphocholine + H2O <=> 1-Organyl-2-lyso-sn-glycero-3-phosphocholine + Acetate (R04452, EC 3.1.1.47). Catalysed by platelet-activating factor acetylhydrolase: Pla2g7 (126486874), Pafah2 (126507929); platelet-activating factor acetylhydrolase IB subunit alpha: Pafah1b1 (126492299); platelet-activating factor acetylhydrolase IB subunit beta/gamma: Pafah1b3 (126491416), Pafah1b2 (126510005).
  1,2-Diacyl-sn-glycerol <=> Phosphatidate. ATP + 1,2-Diacyl-sn-glycerol <=> ADP + Phosphatidate (R02240, EC 2.7.1.107). Catalysed by diacylglycerol kinase (ATP): Dgkd (126489057), Dgkz (126489751), Dgka (126491998), 126504264, Dgki (126505263), Dgkq (126509748), Dgke (126510277), Dgkb (126511536), Dgkk (126512914).
  N-Acetyl-D-glucosamine 6-phosphate <=> D-Glucosamine 6-phosphate. N-Acetyl-D-glucosamine 6-phosphate + H2O <=> D-Glucosamine 6-phosphate + Acetate (R02059, EC 3.5.1.25). Catalysed by N-acetylglucosamine-6-phosphate deacetylase: Amdhd2 (126497533).
  cis-4-Hydroxy-D-proline <=> 1-Pyrroline-4-hydroxy-2-carboxylate. cis-4-Hydroxy-D-proline + Oxygen <=> 1-Pyrroline-4-hydroxy-2-carboxylate + Hydrogen peroxide (R04221, EC 1.4.3.3). Catalysed by D-amino-acid oxidase: Dao.
  3-(Methylthio)propanoate <=> 1,2-Dihydroxy-5-(methylthio)pent-1-en-3-one. 1,2-Dihydroxy-5-(methylthio)pent-1-en-3-one + Oxygen <=> 3-(Methylthio)propanoate + Formate + CO (R07363, EC 1.13.11.53). Catalysed by 1,2-dihydroxy-3-keto-5-methylthiopentene dioxygenase: Adi1.
  Ethylene oxide <=> Ethylene glycol. Ethylene oxide + H2O <=> Ethylene glycol (R05842, EC 3.3.2.10). Catalysed by soluble epoxide hydrolase / lipid-phosphate phosphatase: Ephx2 (126507630).
  Phytic acid <=> 1-Diphosinositol pentakisphosphate. ATP + Phytic acid <=> ADP + 1-Diphosinositol pentakisphosphate (R05799, EC 2.7.4.24). Catalysed by inositol-hexakisphosphate/diphosphoinositol-pentakisphosphate 1-kinase: 126495721, Ppip5k2 (126508293).
  1-Diphosinositol pentakisphosphate <=> 1D-myo-Inositol 1,5-bis(diphosphate) 2,3,4,6-tetrakisphosphate. ATP + 1-Diphosinositol pentakisphosphate <=> ADP + 1D-myo-Inositol 1,5-bis(diphosphate) 2,3,4,6-tetrakisphosphate (R10548, EC 2.7.4.21). Catalysed by inositol-hexakisphosphate 5-kinase: Ip6k3 (126499714), Ip6k1 (126499859), Ip6k2 (126499911).
  Phytic acid <=> 5-PP-InsP5. ATP + Phytic acid <=> ADP + 5-PP-InsP5 (R09087, EC 2.7.4.21). Catalysed by inositol-hexakisphosphate 5-kinase: Ip6k3, Ip6k1, Ip6k2.
  5-PP-InsP5 <=> 1D-myo-Inositol 1,5-bis(diphosphate) 2,3,4,6-tetrakisphosphate. ATP + 5-PP-InsP5 <=> ADP + 1D-myo-Inositol 1,5-bis(diphosphate) 2,3,4,6-tetrakisphosphate (R08964, EC 2.7.4.24). Catalysed by inositol-hexakisphosphate/diphosphoinositol-pentakisphosphate 1-kinase: 126495721, Ppip5k2.
  Calcidiol <=> Secalciferol. Calcidiol + 2 Reduced adrenal ferredoxin + 2 H+ + Oxygen <=> Secalciferol + 2 Oxidized adrenal ferredoxin + H2O (R09516, EC 1.14.15.16). Catalysed by vitamin D3 24-hydroxylase: Cyp24a1 (126508008).
  Calcitriol <=> Calcitetrol. Calcitriol + 2 Reduced adrenal ferredoxin + 2 H+ + Oxygen <=> Calcitetrol + 2 Oxidized adrenal ferredoxin + H2O (R09515, EC 1.14.15.16). Catalysed by vitamin D3 24-hydroxylase: Cyp24a1.
  1-Acylglycerol <=> 1-Acyl-sn-glycerol 3-phosphate. ATP + 1-Acylglycerol <=> ADP + 1-Acyl-sn-glycerol 3-phosphate (R02757, EC 2.7.1.94). Catalysed by acylglycerol kinase: Agk (126505214).
  1-Acylglycerol <=> 1,2-Diacyl-sn-glycerol. Acyl-CoA + 1-Acylglycerol <=> CoA + 1,2-Diacyl-sn-glycerol (R03755, EC 2.3.1.22). Catalysed by 2-acylglycerol O-acyltransferase 2: 126491929, Mogat2 (126508901); 2-acylglycerol O-acyltransferase 1: Mogat1 (126513001).
  1-Acylglycerol <=> 1,2-Diacyl-sn-glycerol. 2,3-Dehydroacyl-CoA + 1-Acylglycerol <=> CoA + 1,2-Diacyl-sn-glycerol (R03756, EC 2.3.1.22). Catalysed by 2-acylglycerol O-acyltransferase 2: 126491929, Mogat2; 2-acylglycerol O-acyltransferase 1: Mogat1.
  Lactosylceramide <=> Globotriaosylceramide. H2O + Globotriaosylceramide <=> D-Galactose + Lactosylceramide (R05961, EC 3.2.1.22). Catalysed by alpha-galactosidase: Gla, 126503230.
  Globotriaosylceramide <=> Globoside. H2O + Globoside <=> N-Acetyl-D-galactosamine + Globotriaosylceramide (R05963, EC 3.2.1.52). Catalysed by hexosaminidase: Hexa, Hexb.
  Galactosylgloboside <=> Monosialylgalactosylgloboside. CMP-N-acetylneuraminate + Galactosylgloboside <=> CMP + Monosialylgalactosylgloboside (R05967, EC 2.4.3.2). Catalysed by beta-galactoside alpha-2,3-sialyltransferase (sialyltransferase 4A): St3gal1; beta-galactoside alpha-2,3-sialyltransferase (sialyltransferase 4B): St3gal2.
  Monosialylgalactosylgloboside <=> V3(NeuAc)2-Gb5Cer. Monosialylgalactosylgloboside + CMP-N-acetylneuraminate <=> V3(NeuAc)2-Gb5Cer + CMP (R13175, EC 2.4.3.8). Catalysed by alpha-N-acetylneuraminate alpha-2,8-sialyltransferase (sialyltransferase 8A): St8sia1.
  Globoside <=> IV4-alpha-Gal-Gb4Cer. UDP-D-galactose + Globoside <=> UDP + IV4-alpha-Gal-Gb4Cer (R11376, EC 2.4.1.228). Catalysed by lactosylceramide 4-alpha-galactosyltransferase: A4galt.
  IV4-alpha-Gal-Gb4Cer <=> NORint. UDP-N-acetyl-D-galactosamine + IV4-alpha-Gal-Gb4Cer <=> UDP + NORint (R11379, EC 2.4.1.79). Catalysed by galactosylgalactosylglucosylceramide beta-D-acetylgalactosaminyltransferase: B3galnt1.
  NORint <=> NOR2 antigen. UDP-D-galactose + NORint <=> UDP + NOR2 antigen (R11377, EC 2.4.1.228). Catalysed by lactosylceramide 4-alpha-galactosyltransferase: A4galt.
  Lactosylceramide <=> iGb3-Cer. UDP-D-galactose + Lactosylceramide <=> UDP + iGb3-Cer (R11320, EC 2.4.1.87). Catalysed by alpha-1,3-galactosyltransferase 2: A3galt2 (126507921).
  GM3 <=> GM2. UDP-N-acetyl-D-galactosamine + GM3 <=> UDP + GM2 (R05939, EC 2.4.1.92). Catalysed by (N-Acetylneuraminyl)-galactosylglucosylceramide N-acetylgalactosaminyltransferase: B4galnt1 (126514729).
  GM2 <=> GM1. UDP-D-galactose + GM2 <=> UDP + GM1 (R05941, EC 2.4.1.62). Catalysed by ganglioside galactosyltransferase: B3galt4 (126499731).
  GM1 <=> GD1a. CMP-N-acetylneuraminate + GM1 <=> CMP + GD1a (R05942, EC 2.4.3.2). Catalysed by beta-galactoside alpha-2,3-sialyltransferase (sialyltransferase 4A): St3gal1; beta-galactoside alpha-2,3-sialyltransferase (sialyltransferase 4B): St3gal2.
  GD1a <=> GT1a. CMP-N-acetylneuraminate + GD1a <=> CMP + GT1a (R05943, EC 2.4.3.-). Catalysed by alpha-N-acetyl-neuraminate alpha-2,8-sialyltransferase (sialyltransferase 8E): St8sia5.
  GM2 <=> GM1. GM1 + H2O <=> GM2 + D-Galactose (R06010, EC 3.2.1.23). Catalysed by beta-galactosidase: Glb1.
  GM3 <=> GM2. GM2 + H2O <=> GM3 + N-Acetyl-D-galactosamine (R06004, EC 3.2.1.52). Catalysed by hexosaminidase: Hexa, Hexb.
  GD3 <=> GD2. UDP-N-acetyl-D-galactosamine + GD3 <=> UDP + GD2 (R05946, EC 2.4.1.92). Catalysed by (N-Acetylneuraminyl)-galactosylglucosylceramide N-acetylgalactosaminyltransferase: B4galnt1.
  GD2 <=> GD1b. UDP-D-galactose + GD2 <=> UDP + GD1b (R05948, EC 2.4.1.62). Catalysed by ganglioside galactosyltransferase: B3galt4.
  GD1b <=> GT1b. CMP-N-acetylneuraminate + GD1b <=> CMP + GT1b (R05949, EC 2.4.3.2). Catalysed by beta-galactoside alpha-2,3-sialyltransferase (sialyltransferase 4A): St3gal1; beta-galactoside alpha-2,3-sialyltransferase (sialyltransferase 4B): St3gal2.
  GT1b <=> GQ1b. CMP-N-acetylneuraminate + GT1b <=> CMP + GQ1b (R05950, EC 2.4.99.-). Catalysed by alpha-N-acetyl-neuraminate alpha-2,8-sialyltransferase (sialyltransferase 8E): St8sia5.
  GT3 <=> GT2. UDP-N-acetyl-D-galactosamine + GT3 <=> UDP + GT2 (R05952, EC 2.4.1.92). Catalysed by (N-Acetylneuraminyl)-galactosylglucosylceramide N-acetylgalactosaminyltransferase: B4galnt1.
  GT2 <=> GT1c. UDP-D-galactose + GT2 <=> UDP + GT1c (R05953, EC 2.4.1.62). Catalysed by ganglioside galactosyltransferase: B3galt4.
  Choline phosphate <=> Choline. Choline phosphate + H2O <=> Choline + Orthophosphate (R06871, EC 3.1.3.75). Catalysed by phosphoethanolamine/phosphocholine phosphatase: Phospho1 (126510516).
  Phosphatidylethanolamine <=> Phosphatidate. Phosphatidylethanolamine + H2O <=> Ethanolamine + Phosphatidate (R02051, EC 3.1.4.4). Catalysed by phospholipase D1/2: Pld1, Pld2; phospholipase D3/4: Pld3, Pld4.
  Phosphatidylethanolamine <=> Phosphatidylserine. Phosphatidylethanolamine + L-Serine <=> Phosphatidylserine + Ethanolamine (R07376, EC 2.7.8.29). Catalysed by phosphatidylserine synthase 2: Ptdss2 (126498278).
  CDP-diacylglycerol <=> Phosphatidylglycerophosphate. CDP-diacylglycerol + sn-Glycerol 3-phosphate <=> CMP + Phosphatidylglycerophosphate (R01801, EC 2.7.8.5). Catalysed by CDP-diacylglycerol---glycerol-3-phosphate 3-phosphatidyltransferase: Pgs1 (126500387).
  CDP-diacylglycerol + Phosphatidylglycerol <=> Cardiolipin. Phosphatidylglycerol + CDP-diacylglycerol <=> Cardiolipin + CMP (R02030, EC 2.7.8.41). Catalysed by cardiolipin synthase (CMP-forming): Crls1 (126495374).
  D-Glucose 6-phosphate <=> D-Glucose. ATP + D-Glucose <=> ADP + D-Glucose 6-phosphate (R00299, EC 2.7.1.1, 2.7.1.2). Catalysed by hexokinase: Hk1, Hkdc1, Hk3, Hk2; glucokinase: Gck.
  D-Glucose 6-phosphate <=> D-Glucose. D-Glucose 6-phosphate + H2O <=> D-Glucose + Orthophosphate (R00303, EC 3.1.3.9). Catalysed by glucose-6-phosphatase: G6pc2, G6pc3, G6pc1.
  D-Glucose 6-phosphate <=> D-Fructose 6-phosphate (R00771, EC 5.3.1.9). Catalysed by glucose-6-phosphate isomerase: Gpi.
  D-Glucose 6-phosphate <=> 1D-myo-Inositol 3-phosphate (R07324, EC 5.5.1.4). Catalysed by myo-inositol-1-phosphate synthase: 126489921, Isyna1 (126491763).
  D-Ornithine <=> 5-Amino-2-oxopentanoic acid. D-Ornithine + H2O + Oxygen <=> 5-Amino-2-oxopentanoic acid + Ammonia + Hydrogen peroxide (R02457, EC 1.4.3.3). Catalysed by D-amino-acid oxidase: Dao.
  Lactosylceramide <=> Glucosylceramide. Lactosylceramide + H2O <=> Glucosylceramide + D-Galactose (R03355, EC 3.2.1.23). Catalysed by beta-galactosidase: Glb1.
  Lactosylceramide <=> GA2. UDP-N-acetyl-D-galactosamine + Lactosylceramide <=> UDP + GA2 (R05938, EC 2.4.1.92). Catalysed by (N-Acetylneuraminyl)-galactosylglucosylceramide N-acetylgalactosaminyltransferase: B4galnt1.
  GA2 <=> Asialo-GM1. UDP-D-galactose + GA2 <=> UDP + Asialo-GM1 (R05956, EC 2.4.1.62). Catalysed by ganglioside galactosyltransferase: B3galt4.
  Asialo-GM1 <=> GM1b. CMP-N-acetylneuraminate + Asialo-GM1 <=> CMP + GM1b (R05957, EC 2.4.3.2). Catalysed by beta-galactoside alpha-2,3-sialyltransferase (sialyltransferase 4A): St3gal1; beta-galactoside alpha-2,3-sialyltransferase (sialyltransferase 4B): St3gal2.
  GM1b <=> GD1c. CMP-N-acetylneuraminate + GM1b <=> CMP + GD1c (R05958). Catalysed by alpha-N-acetyl-neuraminate alpha-2,8-sialyltransferase (sialyltransferase 8E): St8sia5.
  Lactosylceramide <=> Lactosylceramide sulfate. 3'-Phosphoadenylyl sulfate + Lactosylceramide <=> Adenosine 3',5'-bisphosphate + Lactosylceramide sulfate (R12960, EC 2.8.2.11). Catalysed by galactosylceramide sulfotransferase: Gal3st1.
  Lactosylceramide sulfate <=> Gangliotriaosylceramide-II3 sulfate. UDP-N-acetyl-D-galactosamine + Lactosylceramide sulfate <=> UDP + Gangliotriaosylceramide-II3 sulfate (R12962, EC 2.4.1.92). Catalysed by (N-Acetylneuraminyl)-galactosylglucosylceramide N-acetylgalactosaminyltransferase: B4galnt1.
  Lactosylceramide sulfate <=> Gangliotriaosylceramide-II3 sulfate. Gangliotriaosylceramide-II3 sulfate + H2O <=> Lactosylceramide sulfate + N-Acetyl-D-galactosamine (R12963, EC 3.2.1.52). Catalysed by hexosaminidase: Hexa, Hexb.
  Lactosylceramide <=> Lactosylceramide sulfate. Lactosylceramide sulfate + H2O <=> Lactosylceramide + Sulfate (R12961, EC 3.1.6.8). Catalysed by arylsulfatase A: Arsa.
  Glutathione <=> Cys-Gly. Glutathione + H2O <=> Cys-Gly + L-Glutamate (R00494, EC 3.4.19.13). Catalysed by gamma-glutamyltranspeptidase / glutathione hydrolase: Ggt7 (126507095), Ggt6 (126513881); gamma-glutamyltranspeptidase / glutathione hydrolase / leukotriene-C4 hydrolase: Ggt1 (126501558), Ggt5 (126502297).
  Cys-Gly <=> Glycine + L-Cysteine. Cys-Gly + H2O <=> L-Cysteine + Glycine (R00899, EC 3.4.11.1, 3.4.11.2). Catalysed by aminopeptidase N: Anpep (126508678); cytosol aminopeptidase: Lap3 (126506233).
  Glutathione <=> (5-L-Glutamyl)-L-amino acid. Glutathione + L-Amino acid <=> Cys-Gly + (5-L-Glutamyl)-L-amino acid (R01262, EC 2.3.2.2). Catalysed by gamma-glutamyltranspeptidase / glutathione hydrolase: Ggt7, Ggt6; gamma-glutamyltranspeptidase / glutathione hydrolase / leukotriene-C4 hydrolase: Ggt1, Ggt5.
  (5-L-Glutamyl)-L-amino acid <=> 5-Oxoproline. (5-L-Glutamyl)-L-amino acid <=> 5-Oxoproline + L-Amino acid (R03749, EC 4.3.2.9). Catalysed by gamma-glutamylcyclotransferase: Ggct.
  Glutathione <=> R-S-Glutathione. RX + Glutathione <=> Halide + R-S-Glutathione (R03522, EC 2.5.1.18). Catalysed by glutathione S-transferase: 126487880, 126487881, 126487883, 126487884, 126489682, 126491101, 126491187, 126491445, 126491866, 126491867, 126491868, 126491869, 126491870, Gstm3 (126491889), 126495752, 126496924, 126496940, 126496941, Mgst1 (126497282), 126499212, 126499222, Gstt4 (126499232), Mgst2 (126499310), 126501513, Gsto1 (126503400), Gsto2 (126504036), 126511192, Mgst3 (126511276); prostaglandin-H2 D-isomerase / glutathione transferase: Hpgds (126513776); glutathione S-transferase kappa 1: Gstk1 (126515101); glutathione S-transferase P: 126488776, 126498812, 126498898, 126500077, 126515453; glutathione transferase: Lancl1 (126508821).
  R-S-Glutathione <=> R-S-Cysteinylglycine. R-S-Glutathione + H2O <=> R-S-Cysteinylglycine + L-Glutamate (R03916, EC 2.3.2.2). Catalysed by gamma-glutamyltranspeptidase / glutathione hydrolase: Ggt7, Ggt6; gamma-glutamyltranspeptidase / glutathione hydrolase / leukotriene-C4 hydrolase: Ggt1, Ggt5.
  R-S-Cysteinylglycine <=> S-Substituted L-cysteine. R-S-Cysteinylglycine + H2O <=> S-Substituted L-cysteine + Glycine (R04951, EC 3.4.11.1, 3.4.11.2). Catalysed by aminopeptidase N: Anpep; cytosol aminopeptidase: Lap3.
  S-Substituted L-cysteine <=> S-Substituted N-acetyl-L-cysteine. Acetyl-CoA + S-Substituted L-cysteine <=> CoA + S-Substituted N-acetyl-L-cysteine (R04950, EC 2.3.1.80). Catalysed by N-acetyltransferase 8: 126496580, 126515321, 126515323, 126515325, 126515328, 126515331.
  Glutathione disulfide <=> Glutathione. 2 Glutathione + NADP+ <=> Glutathione disulfide + NADPH + H+ (R00115, EC 1.8.1.7). Catalysed by glutathione reductase (NADPH): Gsr (126504449).
  Glutathione <=> 5-Oxoproline + Cys-Gly. Glutathione <=> Cys-Gly + 5-Oxoproline (R11861, EC 4.3.2.7). Catalysed by glutathione-specific gamma-glutamylcyclotransferase: Chac2 (126489558), Chac1 (126495265).
  Glutathione disulfide <=> Glutathione. Hydrogen peroxide + 2 Glutathione <=> Glutathione disulfide + 2 H2O (R00274, EC 1.11.1.9). Catalysed by glutathione peroxidase: Gpx7 (126498037), Gpx1 (126499772), Gpx6 (126501671), Gpx5 (126501705), Gpx8 (126507970), Gpx2 (126508353), Gpx3 (126510964).
  Glutathione disulfide <=> Glutathione. Insulin + 2 Glutathione <=> Reduced insulin + Glutathione disulfide (R02824, EC 1.8.4.2). Catalysed by protein-disulfide reductase (glutathione): Txndc12 (126497966).
  Glutathione disulfide <=> Glutathione. Lipid hydroperoxide + 2 Glutathione <=> Lipid + Glutathione disulfide + 2 H2O (R03167, EC 1.11.1.12). Catalysed by phospholipid-hydroperoxide glutathione peroxidase: Gpx4 (126489253).
  Glutathione disulfide <=> Glutathione. Protein dithiol + Glutathione disulfide <=> Protein disulfide + 2 Glutathione (R03915, EC 1.8.4.2). Catalysed by protein-disulfide reductase (glutathione): Txndc12.
  Glutathione disulfide <=> Glutathione. 2 Glutathione + ROOH <=> Glutathione disulfide + H2O + ROH (R12578, EC 1.11.1.27). Catalysed by peroxiredoxin 6: Prdx6.
  Lc4Cer <=> 3'-isoLM1. CMP-N-acetylneuraminate + Lc4Cer <=> CMP + 3'-isoLM1 (R06153, EC 2.4.3.6). Catalysed by N-acetyllactosaminide alpha-2,3-sialyltransferase (sialyltransferase 6): St3gal3 (126513146); beta-galactoside alpha-2,3-sialyltransferase (sialyltransferase 4C): St3gal4 (126487312).
  3'-isoLM1 <=> Fuc-3'-isoLM1. GDP-L-fucose + 3'-isoLM1 <=> GDP + Fuc-3'-isoLM1 (R06165, EC 2.4.1.65). Catalysed by galactoside 3(4)-fucosyltransferase 3: 126490367.
  Lc4Cer <=> IV2Fuc-Lc4Cer. GDP-L-fucose + Lc4Cer <=> GDP + IV2Fuc-Lc4Cer (R06156, EC 2.4.1.69). Catalysed by galactoside 2-L-fucosyltransferase 1/2: 126488097, Fut1 (126488122), 126488214.
  IV2Fuc-Lc4Cer <=> IV2Fuc,III4Fuc-Lc4Cer. GDP-L-fucose + IV2Fuc-Lc4Cer <=> GDP + IV2Fuc,III4Fuc-Lc4Cer (R06163, EC 2.4.1.65). Catalysed by galactoside 3(4)-fucosyltransferase 3: 126490367.
  IV2Fuc-Lc4Cer <=> Type IB glycolipid. UDP-D-galactose + IV2Fuc-Lc4Cer <=> UDP + Type IB glycolipid (R06168, EC 2.4.1.37). Catalysed by histo-blood group ABO system transferase: 126486698, 126486699, 126496363, 126509203, 126509335, 126509336.
  Type IB glycolipid <=> BLeb glycolipid. GDP-L-fucose + Type IB glycolipid <=> GDP + BLeb glycolipid (R06164, EC 2.4.1.65). Catalysed by galactoside 3(4)-fucosyltransferase 3: 126490367.
  Lc4Cer <=> (Gal)3 (Glc)1 (GlcNAc)1 (Cer)1. UDP-D-galactose + Lc4Cer <=> UDP + G00038 (R06169, EC 2.4.1.87). Catalysed by N-acetyllactosaminide 3-alpha-galactosyltransferase: Ggta1 (126491232).
  (Gal)3 (Glc)1 (GlcNAc)1 (Cer)1 <=> Type IB glycolipid. GDP-L-fucose + G00038 <=> GDP + Type IB glycolipid (R06170, EC 2.4.1.69). Catalysed by galactoside 2-L-fucosyltransferase 1/2: 126488097, Fut1, 126488214.
  Paragloboside <=> nLc5Cer. UDP-N-acetyl-D-glucosamine + Paragloboside <=> UDP + nLc5Cer (R05975, EC 2.4.1.149). Catalysed by N-acetyllactosaminide beta-1,3-N-acetylglucosaminyltransferase: B3gnt2 (126500771); beta-1,3-N-acetylglucosaminyltransferase 3: B3gnt3 (126491824); beta-1,3-N-acetylglucosaminyltransferase 4: B3gnt4 (126504290).
  nLc5Cer <=> nLc6Cer. UDP-D-galactose + nLc5Cer <=> UDP + nLc6Cer (R06033, EC 2.4.1.-). Catalysed by beta-1,4-galactosyltransferase 1: B4galt1; beta-1,4-galactosyltransferase 3: B4galt3; beta-1,4-galactosyltransferase 4: B4galt4.
  nLc6Cer <=> (Gal)3 (Glc)1 (GlcNAc)3 (Cer)1. UDP-N-acetyl-D-glucosamine + nLc6Cer <=> UDP + G00077 (R06189, EC 2.4.1.150). Catalysed by N-acetyllactosaminide beta-1,6-N-acetylglucosaminyltransferase: Gcnt2 (126501511).
  Paragloboside <=> IV3Gala-nLc4-Cer. UDP-D-galactose + Paragloboside <=> UDP + IV3Gala-nLc4-Cer (R05978, EC 2.4.1.87). Catalysed by N-acetyllactosaminide 3-alpha-galactosyltransferase: Ggta1.
  IV3Gala-nLc4-Cer <=> Type II B antigen. GDP-L-fucose + IV3Gala-nLc4-Cer <=> GDP + Type II B antigen (R06027, EC 2.4.1.-). Catalysed by galactoside 2-L-fucosyltransferase 1/2: 126488097, Fut1, 126488214.
  Type II B antigen <=> III3,IV2Fuca,IV3Gala-nLc4-Cer. Type II B antigen + GDP-L-fucose <=> III3,IV2Fuca,IV3Gala-nLc4-Cer + GDP (R13174, EC 2.4.1.65). Catalysed by galactoside 3(4)-fucosyltransferase 3: 126490367.
  Paragloboside <=> IV2Fuc-nLc4Cer. GDP-L-fucose + Paragloboside <=> GDP + IV2Fuc-nLc4Cer (R06024, EC 2.4.1.69). Catalysed by galactoside 2-L-fucosyltransferase 1/2: 126488097, Fut1, 126488214.
  IV2Fuc-nLc4Cer <=> Type II B antigen. UDP-D-galactose + IV2Fuc-nLc4Cer <=> UDP + Type II B antigen (R06029, EC 2.4.1.37). Catalysed by histo-blood group ABO system transferase: 126486698, 126486699, 126496363, 126509203, 126509335, 126509336.
  IV2Fuc-nLc4Cer <=> III3,IV2Fuc-nLc4Cer. GDP-L-fucose + IV2Fuc-nLc4Cer <=> GDP + III3,IV2Fuc-nLc4Cer (R06095, EC 2.4.1.152, 2.4.1.65, 2.4.1.-). Catalysed by galactoside 3(4)-fucosyltransferase 3: 126490367; 4-galactosyl-N-acetylglucosaminide 3-alpha-L-fucosyltransferase: 126489140, Fut9 (126503347); galactoside alpha-1,3-fucosyltransferase 4: Fut4 (126487645).
  Paragloboside <=> III3Fuc-nLc4Cer. GDP-L-fucose + Paragloboside <=> GDP + III3Fuc-nLc4Cer (R06025, EC 2.4.1.152, 2.4.1.65, 2.4.1.-). Catalysed by galactoside 3(4)-fucosyltransferase 3: 126490367; 4-galactosyl-N-acetylglucosaminide 3-alpha-L-fucosyltransferase: 126489140, Fut9; galactoside alpha-1,3-fucosyltransferase 4: Fut4.
  Paragloboside <=> IV4Gala-nLc4-Cer. UDP-D-galactose + Paragloboside <=> UDP + IV4Gala-nLc4-Cer (R11375, EC 2.4.1.228). Catalysed by lactosylceramide 4-alpha-galactosyltransferase: A4galt.
  Paragloboside <=> PX2. UDP-N-acetyl-D-galactosamine + Paragloboside <=> UDP + PX2 (R11378, EC 2.4.1.79). Catalysed by galactosylgalactosylglucosylceramide beta-D-acetylgalactosaminyltransferase: B3galnt1.
  L-Fucose <=> L-Fucono-1,5-lactone. L-Fucose + NAD+ <=> L-Fucono-1,5-lactone + NADH + H+ (R08926, EC 1.1.1.122). Catalysed by D-threo-aldose 1-dehydrogenase: Hsd17b14.
  Dolichyl diphosphate <=> Dolichyl phosphate. Dolichyl diphosphate + H2O <=> Dolichyl phosphate + Orthophosphate (R01004, EC 3.6.1.43). Catalysed by dolichyldiphosphatase: Dolpp1 (126509313).
  Peptide <=> L-Proline. Peptide + H2O <=> L-Proline + Peptide (R00135, EC 3.4.11.5). Catalysed by cytosol aminopeptidase: Lap3.
  Pyridoxal <=> Pyridoxal phosphate. Pyridoxal phosphate + H2O <=> Pyridoxal + Orthophosphate (R00173, EC 3.1.3.74). Catalysed by pyridoxal phosphatase: 126491993, Pdxp; pyridoxal phosphate phosphatase PHOSPHO2: Phospho2, 126515922.
  P1,P3-Bis(5'-adenosyl) triphosphate <=> ADP. P1,P3-Bis(5'-adenosyl) triphosphate + H2O <=> ADP + AMP (R00187, EC 3.6.1.29). Catalysed by bis(5'-adenosyl)-triphosphatase: Fhit (126513012); ectonucleotide pyrophosphatase/phosphodiesterase family member 4: Enpp4 (126486860).
  4-Hydroxy-2-oxoglutarate <=> Glyoxylate. 4-Hydroxy-2-oxoglutarate <=> Pyruvate + Glyoxylate (R00470, EC 4.1.3.16). Catalysed by 4-hydroxy-2-oxoglutarate aldolase: Hoga1.
  L-Asparagine <=> L-Aspartate. L-Asparagine + H2O <=> L-Aspartate + Ammonia (R00485, EC 3.5.1.1). Catalysed by L-asparaginase / beta-aspartyl-peptidase: Asrgl1 (126498714).
  L-Asparagine <=> L-Aspartate. ATP + L-Aspartate + L-Glutamine + H2O <=> AMP + Diphosphate + L-Asparagine + L-Glutamate (R00578, EC 6.3.5.4). Catalysed by asparagine synthase (glutamine-hydrolysing): Asns (126513751).
  ITP <=> IDP. ITP + H2O <=> IDP + Orthophosphate (R00719, EC 3.6.1.5). Catalysed by apyrase: Entpd3, Entpd1, Entpd8.
  IDP <=> IMP. IDP + H2O <=> IMP + Orthophosphate (R00961, EC 3.6.1.5, 3.6.1.6, 3.6.1.64). Catalysed by apyrase: Entpd3, Entpd1, Entpd8; ectonucleoside triphosphate diphosphohydrolase 5/6: Entpd6, Entpd5; soluble calcium-activated nucleotidase 1: Cant1; ectonucleoside triphosphate diphosphohydrolase 4: Entpd4; U8 snoRNA-decapping enzyme: 126494427, 126499963, 126500041.
  ITP <=> IMP. ITP + H2O <=> IMP + Diphosphate (R00720, EC 3.6.1.66). Catalysed by XTP/dITP diphosphohydrolase: Itpa.
  ITP <=> IDP. ATP + IDP <=> ADP + ITP (R00722, EC 2.7.4.6). Catalysed by nucleoside-diphosphate kinase: 126490970, 126496036, Nme4, Nme3, Nme6, 126507751, 126510262, 126510264, Nme7; adenylate/nucleoside-diphosphate kinase: 126487625.
  Ethanol <=> Acetaldehyde. Ethanol + NADP+ <=> Acetaldehyde + NADPH + H+ (R00746, EC 1.1.1.2). Catalysed by alcohol dehydrogenase (NADP+): 126491502, Akr1a1.
  Ethanol <=> Acetaldehyde. Ethanol + NAD+ <=> Acetaldehyde + NADH + H+ (R00754, EC 1.1.1.1). Catalysed by S-(hydroxymethyl)glutathione dehydrogenase / alcohol dehydrogenase: 126488347, 126512462; alcohol dehydrogenase 1/7: 126488345, 126491271, Adh7, 126496003; alcohol dehydrogenase 6: 126488339; alcohol dehydrogenase 4: Adh4.
  D-Sorbitol <=> D-Fructose. D-Sorbitol + NAD+ <=> D-Fructose + NADH + H+ (R00875, EC 1.1.1.14). Catalysed by L-iditol 2-dehydrogenase: Sord.
  beta-Alanyl-L-arginine <=> beta-Alanine. ATP + L-Arginine + beta-Alanine <=> ADP + Orthophosphate + beta-Alanyl-L-arginine (R00912, EC 6.3.2.11). Catalysed by carnosine synthase: Carns1.
  P1,P4-Bis(5'-uridyl) tetraphosphate <=> UTP. P1,P4-Bis(5'-uridyl) tetraphosphate + H2O <=> UTP + UMP (R00969, EC 3.6.1.17). Catalysed by bis(5'-nucleosidyl)-tetraphosphatase: Nudt2.
  Dolichyl phosphate D-mannose <=> GDP-mannose + Dolichyl phosphate. GDP-mannose + Dolichyl phosphate <=> GDP + Dolichyl phosphate D-mannose (R01009, EC 2.4.1.83). Catalysed by dolichol-phosphate mannosyltransferase: Dpm1 (126487403); dolichol phosphate-mannose biosynthesis regulatory protein: Dpm2; dolichol-phosphate mannosyltransferase subunit 3: Dpm3 (126516154).
  D-Ribose <=> D-Ribose 5-phosphate. ATP + D-Ribose <=> ADP + D-Ribose 5-phosphate (R01051, EC 2.7.1.15). Catalysed by ribokinase: Rbks (126494594).
  ADP-ribose <=> D-Ribose 5-phosphate. ADP-ribose + H2O <=> AMP + D-Ribose 5-phosphate (R01054, EC 3.6.1.13, 3.6.1.53). Catalysed by manganese-dependent ADP-ribose/CDP-alcohol diphosphatase: Adprm (126513905); ADP-ribose diphosphatase / 8-oxo-dGDP phosphatase / ADP-D-ribose pyrophosphorylase: Nudt5 (126506788); ADP-ribose diphosphatase: Nudt9 (126509692).
  Histamine <=> L-Histidine. L-Histidine <=> Histamine + CO2 (R01167, EC 4.1.1.22). Catalysed by histidine decarboxylase: Hdc (126496846).
  P1,P4-Bis(5'-guanosyl) tetraphosphate <=> GTP. P1,P4-Bis(5'-guanosyl) tetraphosphate + H2O <=> GTP + GMP (R01232, EC 3.6.1.17). Catalysed by bis(5'-nucleosidyl)-tetraphosphatase: Nudt2.
  2-Oxosuccinamate <=> Oxaloacetate. 2-Oxosuccinamate + H2O <=> Oxaloacetate + Ammonia (R00348, EC 3.5.1.3). Catalysed by omega-amidase: Nit2.

This pathway is Metabolic pathways - Alexandromys fortis (reed vole).
KEGG pathway mfot01100
